Biotin metabolism in an organism or community that the file does not name
Subsystem of workspaceWorkingMsiModel25Aug (franciscozorrilla/Chalmers-iGEM2018), a genome-scale metabolic model of an organism or community that the file does not name. It holds 7 reactions.

reaction | equation | compartment | EC | gene rule | PMID
HMR_7661 | m01400c + m02040c => m01401c + m02426c | several | 3.5.1.12 | - | -
HMR_7668 | m01371c + m01401c => m01402c + m02759c | several | 6.3.4.9, 6.3.4.10, 6.3.4.11, 6.3.4.15 | - | -
HMR_7670 | m01356c + m01402c => m01334c + m01357c | several | 6.3.4.9, 6.3.4.10, 6.3.4.11, 6.3.4.15 | - | -
HMR_7671 | m01357c + m02040c => m00185c + m01400c | several | 3.4.-.- | - | -
HMR_7669 | m00185c + m02426c => m01356c + m02040c | several | - | - | -
HMR_7672 | m01357c + m01371c + m02046c => m01285c + m01422c + m02751c | several | 6.3.4.14 | - | -
HMR_7673 | m01261c + m01422c + m02039c => m01357c + m02444c | several | 6.4.1.2 | - | -